A KEGG organism pathway
Organism: Deinococcus aetherius (Prokaryotes > Bacteria > Deinococcota > Deinococcus)
The steps and any description are KEGG's general ones. This genome's genes are matched to them by orthology.
Only part of this genome's gene assignments is listed here.

Reaction sequence 1
Step 1: Sulfate => Adenylyl sulfate. ATP + Sulfate <=> Diphosphate + Adenylyl sulfate (R00529, EC 2.7.7.4). Catalysed by sulfate adenylyltransferase: sat (DAETH_22760).
Step 2: Adenylyl sulfate => 3'-Phosphoadenylyl sulfate. ATP + Adenylyl sulfate <=> ADP + 3'-Phosphoadenylyl sulfate (R00509, EC 2.7.1.25). Catalysed by adenylylsulfate kinase: cysC (DAETH_22740).
Step 3: 3'-Phosphoadenylyl sulfate => Sulfite. Thioredoxin + 3'-Phosphoadenylyl sulfate <=> Thioredoxin disulfide + Sulfite + Adenosine 3',5'-bisphosphate (R02021, EC 1.8.4.8). Catalysed by phosphoadenosine phosphosulfate reductase: cysH (DAETH_22750).
Step 4: Sulfite => Hydrogen sulfide. Hydrogen sulfide + 6 Oxidized ferredoxin + 3 H2O <=> Sulfite + 6 Reduced ferredoxin + 6 H+ (R00859, EC 1.8.7.1). Catalysed by sulfite reductase (ferredoxin): DAETH_22730.

Further reactions
Hydrogen sulfide => L-Cysteine. O-Acetyl-L-serine + Hydrogen sulfide <=> L-Cysteine + Acetate (R00897, EC 2.5.1.47). Catalysed by cysteine synthase: DAETH_06890.

Other genes on the map
DAETH_03580: hypothetical protein [K16937; EC 1.8.5.2]

This pathway is Sulfur cycle - Deinococcus aetherius.
KEGG pathway dah01320
Class: Pathway map

Modules complete in this genome
Assimilatory sulfate reduction, sulfate => H2S (M00176)
